Amino sugar and nucleotide sugar metabolism in Cutibacterium acnes subsp. defendens ATCC 11828
Subsystem of 1091045.3 (emmamglass/PATHGENN), a genome-scale metabolic model of Cutibacterium acnes subsp. defendens ATCC 11828. It holds 17 reactions and 31 genes.
The model file names no subsystems; reactions are grouped by the subsystem or pathway that their identifiers have in BiGG, VMH, KEGG or MetaCyc, so a group may be only a fragment of its pathway.
Identifiers like air:NCTC12972_01684 are KEGG genes, often of other species, which seem to stand in for this genome's matching genes.

1. chitobiose N-acetylglucosaminohydrolase, EC 3.2.1.52
   Chitobiose + H2O ⇌ 2 N-Acetyl-beta-D-glucosamine  (cytosol)
   Genes: air:NCTC12972_01684 or pac:PPA1820 or pad:TIIST44_01915 or pac:PPA1645 or psei:GCE65_03260 or gdj:Gdia_1396 or pad:TIIST44_03565 or arac:E0W69_018990 or pad:TIIST44_04955 or stv:V470_10735

2. Protein-N(pai)-phosphohistidine:sugar N(pai)-phosphotransferase, EC 2.7.1.69
   N-Acetyl-beta-D-glucosamine + Protein N-pros-phosphohistidine ⇌ N-Acetyl-D-glucosamine 6-phosphate + Protein histidine  (cytosol)
   Genes: pad:TIIST44_11095 or pad:TIIST44_11105 or pad:TIIST44_11090

3. N-Acetyl-D-glucosamine 6-phosphate 2-epimerase, EC 5.1.3.9
   N-Acetyl-D-glucosamine 6-phosphate ⇌ N-Acetylmannosamine 6-phosphate  (cytosol)
   Genes: pad:TIIST44_02765 or pra:PALO_09070

4. N-Acetylmuramate 6-Phosphate Hydro-Lyase (N-Acetyl-D-Glucosamine 6-Phosphate Forming), EC 4.2.1.126
   2-acetamido-3-O-[(1R)-1-carboxylatoethyl]-2-deoxy-6-O-phosphonato-beta-D-glucopyranose + H2O ⇌ D-Lactate + N-Acetyl-D-glucosamine 6-phosphate  (cytosol)
   Genes: pac:PPA1141

5. N-Acetyl-D-glucosamine-6-phosphate amidohydrolase, EC 3.5.1.25
   H2O + N-Acetyl-D-glucosamine 6-phosphate ⇌ Acetate + D-Glucosamine phosphate  (cytosol)
   Genes: pad:TIIST44_07175 or sgd:ELQ87_21365

6. D-Glucosamine-6-Phosphate Aminohydrolase (Ketol Isomerizing), EC 3.5.99.6
   D-Glucosamine phosphate + H2O ⇌ 6-O-phosphonato-beta-D-fructofuranose + NH3  (cytosol)
   Genes: pac:PPA0476

7. Atp:D-Glucosamine 6-Phosphotransferase, EC 2.7.1.1, 2.7.1.8
   GLUM + ATP ⇌ ADP + H+ + D-Glucosamine phosphate  (cytosol)
   Genes: pcn:TIB1ST10_05870 or pfre:RM25_0434

8. Phosphoglucosamine Mutase, EC 5.4.2.10
   D-Glucosamine phosphate ⇌ D-Glucosamine1-phosphate  (cytosol)
   Genes: pac:PPA1801

9. Glucosamine-1-Phosphate N-Acetyltransferase, EC 2.3.1.157
   D-Glucosamine1-phosphate + Acetyl-CoA → CoA + H+ + N-Acetyl-D-glucosamine1-phosphate  (cytosol)
   Genes: pad:TIIST44_07430

10. Udp-N-Acetylglucosamine Diphosphorylase, EC 2.7.7.23
   UTP + N-Acetyl-D-glucosamine1-phosphate ⇌ UDP-N-acetylglucosamine + PPi  (cytosol)
   Genes: pac:PPA0922 or pad:TIIST44_07430

11. Phosphoenolpyruvate:Udp-N-Acetyl-D-Glucosamine 1-Carboxyvinyl-Transferase, EC 2.5.1.7
   UDP-N-acetylglucosamine + Phosphoenolpyruvate → UDP-N-acetylglucosamine enolpyruvate + Phosphate  (cytosol)
   Genes: pad:TIIST44_08485

12. UDP-N-acetylmuramate:NADP+ oxidoreductase, EC 1.1.1.158, 1.3.1.98
   NADP + UDP-MurNAc ⇌ NADPH + H+ + UDP-N-acetylglucosamine enolpyruvate  (cytosol)
   Genes: pad:TIIST44_02255

13. UDP-N-acetylmuramate:NADP+ oxidoreductase, EC 1.1.1.158, 1.3.1.98
   UDP-MurNAc + NAD ⇌ NADH + H+ + UDP-N-acetylglucosamine enolpyruvate  (cytosol)
   Genes: pad:TIIST44_02255

14. UDP-N-acetyl-D-glucosamine:NAD+ 6-oxidoreductase, EC 1.1.1.136
   H2O + 2 NAD + UDP-N-acetylglucosamine ⇌ UDP-N-acetyl-D-glucosaminouronate + 2 NADH + 3 H+  (cytosol)
   Genes: pad:TIIST44_05380

15. UDP-N-acetyl-D-glucosamine 2-epimerase, EC 5.1.3.14
   UDP-N-acetylglucosamine ⇌ UDP-N-acetyl-D-mannosamine  (cytosol)
   Genes: pad:TIIST44_05395

16. Protein-N(pai)-phosphohistidine:sugar N(pai)-phosphotransferase, EC 2.7.1.69
   N-Acetylmuramate + Protein N-pros-phosphohistidine ⇌ 2-acetamido-3-O-[(1R)-1-carboxylatoethyl]-2-deoxy-6-O-phosphonato-beta-D-glucopyranose + Protein histidine  (cytosol)
   Genes: pad:TIIST44_06160 or pad:TIIST44_11085

17. rxn07474, EC 2.6.1.87, 2.6.1.92
   UDP-L-Ara4O + L-Glutamate ⇌ UDP-L-Ara4N + 2-Oxoglutarate  (cytosol)
   Genes: drs:DEHRE_13200

Genes: pac:PPA0922, pad:TIIST44_07430, pad:TIIST44_11095, pad:TIIST44_11105, pad:TIIST44_11090, air:NCTC12972_01684, pac:PPA1820, pad:TIIST44_01915, pac:PPA1645, psei:GCE65_03260, gdj:Gdia_1396, pad:TIIST44_03565, arac:E0W69_018990, pad:TIIST44_04955, stv:V470_10735, pac:PPA0476, pad:TIIST44_08485, pad:TIIST44_06160, pad:TIIST44_11085, pad:TIIST44_02765, pra:PALO_09070, pad:TIIST44_05380, pcn:TIB1ST10_05870, pfre:RM25_0434, pac:PPA1801, pac:PPA1141, pad:TIIST44_07175, sgd:ELQ87_21365, pad:TIIST44_02255, pad:TIIST44_05395, drs:DEHRE_13200